Cardiolipin Biosynthesis CL(i-12:0/a-17:0/i-19:0/i-18:0)[rac] (SMP0420297)

Organism: Mus musculus
Category: Metabolite Pathway / Metabolic

Description
Cardiolipin (CL) is an important component of the inner mitochondrial membrane where it constitutes about 20% of the total lipid composition. It is essential for the optimal function of numerous enzymes that are involved in mitochondrial energy metabolism (Wikipedia). Cardiolipin biosynthesis occurs mainly in the mitochondria, but there also exists an alternative synthesis route for CDP-diacylglycerol that takes place in the endoplasmic reticulum. This second route may supplement this pathway. All membrane-localized enzymes are coloured dark green in the image. First, dihydroxyacetone phosphate (or glycerone phosphate) from glycolysis is used by the cytosolic enzyme glycerol-3-phosphate dehydrogenase [NAD(+)] to synthesize sn-glycerol 3-phosphate. Second, the mitochondrial outer membrane enzyme glycerol-3-phosphate acyltransferase esterifies an acyl-group to the sn-1 position of sn-glycerol 3-phosphate to form 1-acyl-sn-glycerol 3-phosphate (lysophosphatidic acid or LPA). Third, the enzyme 1-acyl-sn-glycerol-3-phosphate acyltransferase converts LPA into phosphatidic acid (PA or 1,2-diacyl-sn-glycerol 3-phosphate) by esterifying an acyl-group to the sn-2 position of the glycerol backbone. PA is then transferred to the inner mitochondrial membrane to continue cardiolipin synthesis. Fourth, magnesium-dependent phosphatidate cytidylyltransferase catalyzes the conversion of PA into CDP-diacylglycerol. Fifth, CDP-diacylglycerol--glycerol-3-phosphate 3-phosphatidyltransferase synthesizes phosphatidylglycerophosphate (PGP). Sixth, phosphatidylglycerophosphatase and protein-tyrosine phosphatase dephosphorylates PGP to form phosphatidylglycerol (PG). Last, cardiolipin synthase catalyzes the synthesis of cardiolipin by transferring a phosphatidyl group from a second CDP-diacylglycerol to PG. It requires a divalent metal cation cofactor.

Reactions among these elements
1. Dihydroxyacetone phosphate + NADH => Glycerol 3-phosphate + NAD; catalysed by Glycerol-3-phosphate dehydrogenase [NAD(+)], cytoplasmic (Gpd1)
2. Isododecanoyl-CoA + Glycerol 3-phosphate => Coenzyme A + LysoPA(i-12:0/0:0); catalysed by Glycerol-3-phosphate acyltransferase
3. LysoPA(i-12:0/0:0) + Anteisoheptadecanoyl-CoA => PA(i-12:0/a-17:0) + Coenzyme A; catalysed by 1-Acyl-sn-glycerol-3-phosphate acyltransferase epsilon
4. Cytidine triphosphate + PA(i-12:0/a-17:0) => Pyrophosphate + CDP-DG(i-12:0/a-17:0); catalysed by Phosphatidate cytidylyltransferase 2
5. CDP-DG(i-12:0/a-17:0) + Glycerol 3-phosphate => PGP(i-12:0/a-17:0) + Cytidine monophosphate; catalysed by CDP-diacylglycerol--glycerol-3-phosphate 3-phosphatidyltransferase, mitochondrial

Proteins
Glycerol-3-phosphate dehydrogenase [NAD(+)], cytoplasmic (Gpd1, P13707); Glycerol-3-phosphate dehydrogenase [NAD(+)], cytoplasmic (Gpd1, Q5DTS5); 1-Acyl-sn-glycerol-3-phosphate acyltransferase epsilon (Agpat5, Q9D1E8); 1-acyl-sn-glycerol-3-phosphate acyltransferase epsilon (Agpat5, Q8CGN6); Phosphatidate cytidylyltransferase 2 (Cds2, Q99L43); Phosphatidate cytidylyltransferase 2 (Cds2, Q6NSU1); CDP-diacylglycerol--glycerol-3-phosphate 3-phosphatidyltransferase, mitochondrial (Pgs1, Q8BHF7); CDP-diacylglycerol--glycerol-3-phosphate 3-phosphatidyltransferase, mitochondrial (Pgs1, Q8R4R7); Phosphatidylglycerophosphatase and protein-tyrosine phosphatase 1 (Ptpmt1, Q66GT5); Phosphatidylglycerophosphatase and protein-tyrosine phosphatase 1 (Ptpmt1, Q9D622); Glycerol-3-phosphate acyltransferase; Cardiolipin synthase

Genes in the diagram
Gpam, Crls1

Metabolites
Anteisoheptadecanoyl-CoA; CDP-DG(i-12:0/a-17:0); CDP-DG(i-19:0/i-18:0); Coenzyme A; Cytidine monophosphate; Cytidine triphosphate; Dihydroxyacetone phosphate; Glycerol 3-phosphate; Hydrogen Ion; Isododecanoyl-CoA; LysoPA(i-12:0/0:0); NAD; NADH; PA(i-12:0/a-17:0); PG(16:0/16:0); PGP(i-12:0/a-17:0); Phosphate; Pyrophosphate; Water

References
PMID 3027100, PMID 3755721, PMID 3015943, PMID 1721057, PMID 16682971, PMID 16141072